Carbon fixation in photosynthetic organisms in Shewanella mangrovi
Subsystem of 1515746.3 (emmamglass/ProbioticsAndWomensHealth), a genome-scale metabolic model of Shewanella mangrovi. It holds 4 reactions and 4 genes.
The model file names no subsystems; reactions are grouped by the subsystem or pathway that their identifiers have in BiGG, VMH, KEGG or MetaCyc, so a group may be only a fragment of its pathway.
Identifiers like sbj:CF168_04025 are KEGG genes, often of other species, which seem to stand in for this genome's matching genes.

reaction | equation | compartment | EC | gene rule | PMID
rxn31366_c: Transketolase, Putative | D-fructose-6-phosphate + Glyceraldehyde3-phosphate ⇌ D-Xylulose5-phosphate + D-Erythrose4-phosphate | cytosol | 2.2.1.1 | sbj:CF168_04025 | -
rxn31868_c: Sedoheptulose 1,7-Bisphosphate D-Glyceraldehyde-3-Phosphate-Lyase | Glycerone-phosphate + D-Erythrose4-phosphate ⇌ Sedoheptulose 1,7-bisphosphate | cytosol | 4.1.2.-, 4.1.2.13 | skh:STH12_02632 | -
rxn15060_c: D-fructose-6-phosphate D-erythrose-4-phosphate-lyase (adding phosphate, acetyl-phosphate-forming) | 6-O-phosphonato-beta-D-fructofuranose + Phosphate → H2O + Acetylphosphate + D-Erythrose4-phosphate | cytosol | 4.1.2.22 | salg:BS332_00950 | -
rxn38263_c: 5-phosphoribulose kinase | ATP + D-Ribulose5-phosphate ⇌ D-Ribulose 1,5-bisphosphate + ADP + H+ | cytosol | 2.7.1.19 | salg:BS332_10740 | -

Genes: skh:STH12_02632, sbj:CF168_04025, salg:BS332_00950, salg:BS332_10740